One subsystem of Path2Models BMID000000140939, a genome-scale metabolic model of Lactobacillus johnsonii (strain CNCM I-12250 / La1 / NCC 533): 2 reactions and 3 genes.
The model assigns no subsystems; reactions are grouped by the KEGG pathway of their KEGG reaction, so a group may be only a fragment of its pathway. Arrows are two-way because the pipeline did not curate directions.

- glycocholate + H2O <=> glycine + cholate in the intracellular. Glycocholate amidohydrolase (EC 3.5.1.24), encoded by LJ0056 or LJ1147 or LJ1412. KEGG R05835.
- H2O + Taurocholate <=> taurine + cholate in the intracellular. Taurocholate amidohydrolase (EC 3.5.1.24), encoded by LJ0056 or LJ1147 or LJ1412. KEGG R02797.

Subsystem: Primary bile acid biosynthesis